salty-1119-2201-3+ (johnmay/metingear): Alternate Carbon Metabolism
Organism: Salmonella enterica subsp. enterica serovar Typhimurium str. LT2
145 reactions and 131 genes.

1. arabinose 5 phosphate isomerase, EC 5.3.1.13
   D-Ribulose-5-phosphate <=> D-Arabinose-5-phosphate  (cytosol)
   Genes: gutQ or yrbH

2. alpha amylase
   1-4-alpha-D-glucan => Maltohexaose  (cytosol)
   Genes: amyA

3. Amylomaltase maltohexaose, EC 2.4.1.25
   Maltohexaose + Maltose => D-Glucose + Maltoheptaose  (cytosol)
   Genes: malQ

4. D glucose O acetyltransferase, EC 2.3.1.79
   Acetyl-CoA + D-Glucose <=> Coenzyme-A + 6-Acetyl-D-glucose  (cytosol)
   Genes: maa

5. acetate CoA ligase ADP forming, EC 6.2.1.13
   ATP + Coenzyme-A + Propionate-n-C30 => ADP + Phosphate + Propanoyl-CoA  (cytosol)
   Genes: prpE or acs

6. 2 methylcitrate synthase, EC 2.3.3.5
   H2O + Propanoyl-CoA + Oxaloacetate => H + Coenzyme-A + 2-Methylcitrate  (cytosol)
   Genes: prpC

7. 2 methylcitrate dehydratase, EC 4.2.1.79
   2-Methylcitrate => H2O + cis-2-Methylaconitate  (cytosol)
   Genes: prpD

8. 2 methylisocitrate dehydratase
   H2O + cis-2-Methylaconitate => methylisocitrate  (cytosol)
   Genes: acnB

9. methylisocitrate lyase, EC 4.1.3.30
   methylisocitrate <=> Pyruvate + Succinate  (cytosol)
   Genes: prpB

10. 2-dehydro-3-deoxy-6-phosphogalactonate aldolase, EC 4.1.2.21, 4.1.2.55
   2-Dehydro-3-deoxy-D-galactonate-6-phosphate <=> Pyruvate + Glyceraldehyde-3-phosphate  (cytosol)

11. Tagatose bisphosphate aldolase, EC 4.1.2.40
   D-Tagatose-1-6-biphosphate <=> Glyceraldehyde-3-phosphate + Dihydroxyacetone-phosphate  (cytosol)
   Genes: STM3257 and STM3253

12. L fuculose 1 phosphate aldolase, EC 4.1.2.17
   L-Fuculose-1-phosphate <=> Dihydroxyacetone-phosphate + L-Lactaldehyde  (cytosol)
   Genes: fucA or ygbL

13. glycerol 3 phosphate dehydrogenase NADP, EC 1.1.1.94
   Nicotinamide-adenine-dinucleotide-phosphate + Glycerol-3-phosphate <=> H + Nicotinamide-adenine-dinucleotide-phosphate--reduced + Dihydroxyacetone-phosphate  (cytosol)
   Genes: gpsA

14. Rhamnulose 1 phosphate aldolase, EC 4.1.2.19
   L-Rhamnulose-1-phosphate <=> Dihydroxyacetone-phosphate + L-Lactaldehyde  (cytosol)
   Genes: rhaD

15. lacaldehyde reductase S propane 1 2 diol forming, EC 1.1.1.77
   H + Nicotinamide-adenine-dinucleotide--reduced + L-Lactaldehyde <=> S-Propane-1-2-diol + Nicotinamide-adenine-dinucleotide  (cytosol)
   Genes: fucO

16. Glycerol dehydrogenase, EC 1.1.1.6
   Nicotinamide-adenine-dinucleotide + Glycerol => H + Nicotinamide-adenine-dinucleotide--reduced + Dihydroxyacetone  (cytosol)
   Genes: gldA or STM3529

17. 2 dehydro D gluconate reductase NADH
   H + 2-Dehydro-D-gluconate + Nicotinamide-adenine-dinucleotide--reduced => D-Gluconate + Nicotinamide-adenine-dinucleotide  (cytosol)
   Genes: yiaE

18. 5 dehydro D gluconate reductase, EC 1.1.1, 1.1.1.69
   H + Nicotinamide-adenine-dinucleotide-phosphate--reduced + 5-Dehydro-D-gluconate <=> D-Gluconate + Nicotinamide-adenine-dinucleotide-phosphate  (cytosol)
   Genes: idnO

19. gluconokinase, EC 2.7.1.12
   ATP + D-Gluconate => ADP + H + 6-Phospho-D-gluconate  (cytosol)
   Genes: idnK or gntK

20. aldehyde dehydrogenase acetaldehyde NADP, EC 1.2.1.-, 1.2.1.4, 1.2.1.5
   H2O + Nicotinamide-adenine-dinucleotide-phosphate + Acetaldehyde => Nicotinamide-adenine-dinucleotide-phosphate--reduced + Acetate + 2 H  (cytosol)
   Genes: aldB

21. 2 dehydro D gluconate reductase NADPH, EC 1.1.1.215
   H + 2-Dehydro-D-gluconate + Nicotinamide-adenine-dinucleotide-phosphate--reduced => D-Gluconate + Nicotinamide-adenine-dinucleotide-phosphate  (cytosol)
   Genes: yiaE

22. aldehyde dehydrogenase propanal NADP
   H2O + Nicotinamide-adenine-dinucleotide-phosphate + Propanal => Nicotinamide-adenine-dinucleotide-phosphate--reduced + Propionate-n-C30 + 2 H  (cytosol)
   Genes: aldB

23. 2 dehydro L gulonate reductase NADPH
   H + Nicotinamide-adenine-dinucleotide-phosphate--reduced + 2-Dehydro-L-gulonate => Nicotinamide-adenine-dinucleotide-phosphate + L-Idonate  (cytosol)
   Genes: yiaE

24. L idonate 5 dehydrogenase, EC 1.1.1.264, 1.1.1.366
   H + Nicotinamide-adenine-dinucleotide--reduced + 5-Dehydro-D-gluconate <=> Nicotinamide-adenine-dinucleotide + L-Idonate  (cytosol)
   Genes: idnD

25. mannitol 1 phosphate 5 dehydrogenase, EC 1.1.1.17
   Nicotinamide-adenine-dinucleotide + D-Mannitol-1-phosphate <=> H + Nicotinamide-adenine-dinucleotide--reduced + D-Fructose-6-phosphate  (cytosol)
   Genes: mtlD

26. D fructose 6 phosphate phosphatase
   H2O + D-Fructose-6-phosphate => Phosphate + D-Fructose  (cytosol)
   Genes: ybiV(2) or ybiV(1)

27. hexokinase D fructoseATP, EC 2.7.1.1, 2.7.1.4
   ATP + D-Fructose => ADP + H + D-Fructose-6-phosphate  (cytosol)
   Genes: yajF

28. mannose 6 phosphate isomerase, EC 5.3.1.8
   D-Mannose-6-phosphate <=> D-Fructose-6-phosphate  (cytosol)
   Genes: manA

29. sorbitol 6 phosphate dehydrogenase, EC 1.1.1.140
   Nicotinamide-adenine-dinucleotide + D-Sorbitol-6-phosphate <=> H + Nicotinamide-adenine-dinucleotide--reduced + D-Fructose-6-phosphate  (cytosol)
   Genes: srlD

30. 2 dehydro L gulonate reductase NADH
   H + Nicotinamide-adenine-dinucleotide--reduced + 2-Dehydro-L-gulonate => Nicotinamide-adenine-dinucleotide + L-Idonate  (cytosol)
   Genes: yiaE

31. tartronate semialdehyde reductase, EC 1.1.1, 1.1.1.60
   H + Nicotinamide-adenine-dinucleotide--reduced + 2-Hydroxy-3-oxopropanoate <=> Nicotinamide-adenine-dinucleotide + R-Glycerate  (cytosol)
   Genes: glxR or garR

32. ureidoglycolate dehydrogenase, EC 1.1.1.154, 1.1.1.350
   Nicotinamide-adenine-dinucleotide + --Ureidoglycolate => H + Nicotinamide-adenine-dinucleotide--reduced + Oxalureate  (cytosol)
   Genes: allD

33. 2 5 diketo D gluconate reductase NADH
   H + Nicotinamide-adenine-dinucleotide--reduced + 2-5-diketo-D-gluconate => Nicotinamide-adenine-dinucleotide + 5-Dehydro-D-gluconate  (cytosol)
   Genes: yiaE

34. L indonate 5 dehydrogenase NADP, EC 1.1.1.264
   H + Nicotinamide-adenine-dinucleotide-phosphate--reduced + 5-Dehydro-D-gluconate => Nicotinamide-adenine-dinucleotide-phosphate + L-Idonate  (cytosol)
   Genes: idnD

35. Ketoinositol reductase
   Nicotinamide-adenine-dinucleotide-phosphate + myo-Inositol <=> H + Nicotinamide-adenine-dinucleotide-phosphate--reduced + 2-Inosose  (cytosol)
   Genes: STM4433 or STM4425

36. 2-Inosose dehydratase, EC 4.2.1.44
   2-Inosose => H2O + D-2,3-Diketo 4-deoxy-epi-inositol  (cytosol)
   Genes: STM4424

37. 2 5 diketo D gluconate reductase
   H + Nicotinamide-adenine-dinucleotide-phosphate--reduced + 2-5-diketo-D-gluconate => Nicotinamide-adenine-dinucleotide-phosphate + 2-Dehydro-L-gulonate  (cytosol)
   Genes: yqhE or yafB

38. 2 5 diketo D gluconate reductase NADPH, EC 1.1.1, 1.1.1.215
   H + Nicotinamide-adenine-dinucleotide-phosphate--reduced + 2-5-diketo-D-gluconate => Nicotinamide-adenine-dinucleotide-phosphate + 5-Dehydro-D-gluconate  (cytosol)
   Genes: yiaE

39. Hydroxypyruvate reductase NADPH, EC 1.1.1, 1.1.1.79, 1.1.1.81
   H + Nicotinamide-adenine-dinucleotide-phosphate--reduced + Hydroxypyruvate => Nicotinamide-adenine-dinucleotide-phosphate + R-Glycerate  (cytosol)
   Genes: yiaE or ycdW

40. alcohol dehydrogenase glycerol, EC 1.1.1.21, 1.1.1.72
   H + Nicotinamide-adenine-dinucleotide--reduced + D-Glyceraldehyde <=> Nicotinamide-adenine-dinucleotide + Glycerol  (cytosol)
   Genes: STM1627

41. glycerol kinase, EC 2.7.1.30
   ATP + Glycerol => ADP + H + Glycerol-3-phosphate  (cytosol)
   Genes: glpK

42. glycerol 3 phosphatase, EC 3.1.3.2, 3.1.3.21
   H2O + Glycerol-3-phosphate => Phosphate + Glycerol  (cytosol)
   Genes: ybiV(2) or ybiV(1)

43. Galactitol 1 phosphate dehydrogenase, EC 1.1.1.251, 1.1.1.
   Nicotinamide-adenine-dinucleotide + Galactitol-1-phosphate <=> H + Nicotinamide-adenine-dinucleotide--reduced + D-Tagatose-6-phosphate  (cytosol)
   Genes: STM3261

44. 2 3 dioxo L gulonate reductase, EC 1.1.1.130
   H + Nicotinamide-adenine-dinucleotide--reduced + 2-3-Dioxo-L-gulonate => Nicotinamide-adenine-dinucleotide + 3-Dehydro-L-gulonate  (cytosol)
   Genes: yiaK

45. 3 keto L gulonate kinase, EC 2.7.1.53
   ATP + 3-Dehydro-L-gulonate => ADP + H + 3-keto-L-gulonate-6-phosphate  (cytosol)
   Genes: lyxK

46. 3 keto L gulonate 6 phosphate decarboxylase, EC 4.1.1.85
   H + 3-keto-L-gulonate-6-phosphate => CO2 + L-Xylulose-5-phosphate  (cytosol)
   Genes: sgaH or sgbH

47. L xylulose 5 phosphate 3 epimerase, EC 5.-.-.-, 5.1.3.22
   L-Xylulose-5-phosphate => L-Ribulose-5-phosphate  (cytosol)
   Genes: sgaU

48. L ribulose phosphate 4 epimerase, EC 5.1.3.4
   L-Ribulose-5-phosphate <=> D-Xylulose-5-phosphate  (cytosol)
   Genes: araD or sgaE or sgbE

49. Mannonate oxidoreductase, EC 1.1.1.57
   Nicotinamide-adenine-dinucleotide + D-Mannonate <=> H + Nicotinamide-adenine-dinucleotide--reduced + D-Fructuronate  (cytosol)
   Genes: STM3136

50. glucuronate isomerase D glucuronate, EC 5.3.1.12
   D-Glucuronate <=> D-Fructuronate  (cytosol)
   Genes: STM3137

51. Hydroxypyruvate reductase NADH, EC 1.1.1.26, 1.1.1.29, 1.1.1.81
   H + Nicotinamide-adenine-dinucleotide--reduced + Hydroxypyruvate => Nicotinamide-adenine-dinucleotide + R-Glycerate  (cytosol)
   Genes: ycdW or yiaE

52. Phosphofructokinase, EC 2.7.1.11, 2.7.1.144, 2.7.1.56
   ATP + D-Tagatose-6-phosphate => ADP + H + D-Tagatose-1-6-biphosphate  (cytosol)
   Genes: pfkA or STM3257 or pfkB

53. xylose isomerase, EC 5.3.1.5
   D-Glucose <=> D-Fructose  (cytosol)
   Genes: xylA

54. Propionate kinase, EC 2.7.2.15
   ADP + Propanoyl-phosphate <=> ATP + Propionate-n-C30  (cytosol)
   Genes: tdcD or pduW or ackA

55. maltose O acetyltransferase, EC 2.3.1.79
   Acetyl-CoA + Maltose <=> Coenzyme-A + Acetyl-maltose  (cytosol)
   Genes: maa

56. 2 Oxobutanoate formate lyase, EC 2.3.1, 2.3.1.54
   Coenzyme-A + 2-Oxobutanoate => Propanoyl-CoA + Formate  (cytosol)
   Genes: ((pflA and pflB) and yfiD) or (pflA and pflB) or (pflA and tdcE)

57. Phosphate acetyltransferase, EC 2.3.1.222, 2.3.1.8
   Phosphate + Propanoyl-CoA => Coenzyme-A + Propanoyl-phosphate  (cytosol)
   Genes: (pta) or (pduL)

58. Maltodextrin glucosidase maltoheptaose, EC 3.2.1.20
   H2O + Maltoheptaose => Maltohexaose + D-Glucose  (cytosol)
   Genes: malZ

59. Maltodextrin glucosidase maltohexaose, EC 3.2.1.20
   H2O + Maltohexaose => D-Glucose + Maltopentaose  (cytosol)
   Genes: malZ

60. Amylomaltase maltopentaose, EC 2.4.1.25
   Maltose + Maltopentaose => Maltohexaose + D-Glucose  (cytosol)
   Genes: malQ

61. Maltodextrin phosphorylase maltohexaose, EC 2.4.1.1
   Phosphate + Maltohexaose <=> Maltopentaose + D-Glucose-1-phosphate  (cytosol)
   Genes: malP

62. Maltodextrin phosphorylase maltopentaose, EC 2.4.1.1
   Phosphate + Maltopentaose <=> Maltotetraose + D-Glucose-1-phosphate  (cytosol)
   Genes: malP

63. Maltodextrin phosphorylase maltoheptaose, EC 2.4.1.1
   Phosphate + Maltoheptaose <=> Maltohexaose + D-Glucose-1-phosphate  (cytosol)
   Genes: malP

64. phosphoglucomutase, EC 5.4.2.2, 5.4.2.5, 5.4.2.8
   D-Glucose-1-phosphate <=> D-Glucose-6-phosphate  (cytosol)
   Genes: pgm or yqaB

65. alpha alpha trehalose phosphate synthase UDP forming, EC 2.4.1.15
   D-Glucose-6-phosphate + UDPglucose => H + UDP + alpha-alpha-Trehalose-6-phosphate  (cytosol)
   Genes: otsA

66. trehalose 6 phosphate hydrolase, EC 3.2.1.122, 3.2.1.93
   H2O + alpha-alpha-Trehalose-6-phosphate => D-Glucose-6-phosphate + D-Glucose  (cytosol)
   Genes: treC

67. trehalose phosphatase, EC 3.1.3.12
   H2O + alpha-alpha-Trehalose-6-phosphate => Phosphate + Trehalose  (cytosol)
   Genes: otsB

68. alpha alpha trehalase, EC 3.2.1.28
   H2O + Trehalose => 2 D-Glucose  (cytosol)
   Genes: treF

69. UDPglucose hexose 1 phosphate uridylyltransferase, EC 2.7.7.12
   alpha-D-Galactose-1-phosphate + UDPglucose <=> D-Glucose-1-phosphate + UDPgalactose  (cytosol)
   Genes: galT

70. UDPglucose 4 epimerase, EC 5.1.3.2
   UDPglucose <=> UDPgalactose  (cytosol)
   Genes: galE

71. Amylomaltase maltotetraose, EC 2.4.1.25
   Maltose + Maltotetraose => D-Glucose + Maltopentaose  (cytosol)
   Genes: malQ

72. Maltodextrin glucosidase maltopentaose, EC 3.2.1.20, 3.2.1.74
   H2O + Maltopentaose => D-Glucose + Maltotetraose  (cytosol)
   Genes: malZ

73. Maltodextrin glucosidase maltotetraose
   H2O + Maltotetraose => D-Glucose + Maltotriose  (cytosol)
   Genes: malZ

74. Amylomaltase maltotriose, EC 2.4.1.25
   Maltose + Maltotriose => D-Glucose + Maltotetraose  (cytosol)
   Genes: malQ

75. Maltodextrin glucosidase maltotriose, EC 3.2.1.20
   H2O + Maltotriose => D-Glucose + Maltose  (cytosol)
   Genes: malZ

76. alpha amylase periplasm
   1-4-alpha-D-glucan => Maltohexaose  (periplasm)
   Genes: malS

77. N acetylmuramate 6 phosphate hydrolase, EC 4.2.1.126
   H2O + N-acetylmuramate-6-phosphate => N-Acetyl-D-glucosamine-6-phosphate + D-Lactate  (cytosol)

78. N acetylglucosamine 6 phosphate deacetylase, EC 3.5.1.25
   H2O + N-Acetyl-D-glucosamine-6-phosphate => Acetate + D-Glucosamine-6-phosphate  (cytosol)
   Genes: nagA

79. glucosamine 6 phosphate deaminase, EC 3.5.99.6
   H2O + D-Glucosamine-6-phosphate => Ammonium + D-Fructose-6-phosphate  (cytosol)
   Genes: nagB

80. N acetylmannosamine 6 phosphate epimerase, EC 5.1.3.9
   N-Acetyl-D-mannosamine-6-phosphate <=> N-Acetyl-D-glucosamine-6-phosphate  (cytosol)
   Genes: nanE

81. N Acetylneuraminate lyase, EC 4.1.3.3
   N-Acetylneuraminate => Pyruvate + N-Acetyl-D-mannosamine  (cytosol)
   Genes: nanA

82. N acetyl D mannosamine kinase, EC 2.7.1.60
   ATP + N-Acetyl-D-mannosamine => ADP + H + N-Acetyl-D-mannosamine-6-phosphate  (cytosol)
   Genes: nanK

83. adenosine hydrolase, EC 3.2.2.1, 3.2.2.7, 3.2.2.8
   H2O + Adenosine => Adenine + D-Ribose  (cytosol)
   Genes: rihC

84. ribokinase, EC 2.7.1.15
   ATP + D-Ribose => ADP + H + alpha-D-Ribose-5-phosphate  (cytosol)
   Genes: rbsK or STM3793

85. phosphopentomutase, EC 5.4.2, 5.4.2.2, 5.4.2.7
   alpha-D-Ribose-1-phosphate <=> alpha-D-Ribose-5-phosphate  (cytosol)
   Genes: deoB

86. ribose 5 phosphate phosphatase
   H2O + alpha-D-Ribose-5-phosphate => Phosphate + D-Ribose  (cytosol)
   Genes: ybiV(2) or ybiV(1)

87. allantoate amidohydrolase, EC 3.5.3.9
   2 H2O + 2 H + Allantoate => CO2 + --Ureidoglycolate + 2 Ammonium  (cytosol)
   Genes: allC

88. L arabinose isomerase, EC 5.3.1.4, 5.3.1.5
   L-Arabinose <=> L-Ribulose  (cytosol)
   Genes: araA

89. L ribulokinase L ribulose, EC 2.7.1.16
   ATP + L-Ribulose => ADP + H + L-Ribulose-5-phosphate  (cytosol)
   Genes: araB

90. L ascorbate 6 phosphate lactonase, EC 3.1.1, 3.1.1.-
   H2O + L-ascorbate-6-phosphate => H + 3-keto-L-gulonate-6-phosphate  (cytosol)
   Genes: yjfR

91. Cytidine hydrolase, EC 3.2.2.3, 3.2.2.8
   H2O + Cytidine => D-Ribose + Cytosine  (cytosol)
   Genes: ybeK or rihC

92. L fucose isomerase, EC 5.3.1.3
   L-Fucose <=> L-fuculose  (cytosol)
   Genes: fucI

93. L fuculokinase, EC 2.7.1.51
   ATP + L-fuculose => ADP + H + L-Fuculose-1-phosphate  (cytosol)
   Genes: fucK

94. fructose 1 phosphate kinase, EC 2.7.1.56
   ATP + D-Fructose-1-phosphate => ADP + H + D-Fructose-1-6-bisphosphate  (cytosol)
   Genes: fruK

95. glycerol 2 phosphate phosphatase periplasmic, EC 3.1.3.19
   H2O + Glycerol-2-phosphate => Phosphate + Glycerol  (periplasm)
   Genes: aphA

96. aldose 1 epimerase, EC 5.1.3.3
   beta-D-Galactose => D-Galactose  (periplasm)
   Genes: galM

97. a galactosidase melibiose, EC 3.2.1.22
   H2O + Melibiose => D-Glucose + D-Galactose  (cytosol)
   Genes: melA

98. galactokinase, EC 2.7.1.6
   ATP + D-Galactose => ADP + H + alpha-D-Galactose-1-phosphate  (cytosol)
   Genes: galK or wcaK

99. glucarate dehydratase, EC 4.2.1.40
   D-Glucarate => H2O + 5-Dehydro-4-deoxy-D-glucarate  (cytosol)
   Genes: gudD or ygcY

100. 5 dehydro 4 deoxyglucarate aldolase, EC 4.1.2.20
   5-Dehydro-4-deoxy-D-glucarate => Pyruvate + 2-Hydroxy-3-oxopropanoate  (cytosol)
   Genes: garL

101. hydroxypyruvate isomerase, EC 5.3.1.22
   Hydroxypyruvate <=> 2-Hydroxy-3-oxopropanoate  (cytosol)
   Genes: gip

102. Lyxose isomerase, EC 5.3.1.-
   L-Lyxose => L-Xylulose  (cytosol)
   Genes: rhaA

103. L xylulokinase, EC 2.7.1.53
   ATP + L-Xylulose => ADP + H + L-Xylulose-5-phosphate  (cytosol)
   Genes: araB or lyxK

104. methylmalonyl CoA epimerase, EC 5.1.99.1
   R-Methylmalonyl-CoA <=> S-Methylmalonyl-CoA  (cytosol)

105. Phosphoglycolate phosphatase, EC 3.1.3.18
   H2O + 2-Phosphoglycolate => Phosphate + Glycolate  (cytosol)
   Genes: gph

106. Glycolate oxidase
   Ubiquinone-8 + Glycolate => Ubiquinol-8 + Glyoxylate  (cytosol)
   Genes: STM1620

107. Glycolate oxidase
   Menaquinone-8 + Glycolate => Menaquinol-8 + Glyoxylate  (cytosol)
   Genes: STM1620

108. Glycolate oxidase
   2-Demethylmenaquinone-8 + Glycolate => 2-Demethylmenaquinol-8 + Glyoxylate  (cytosol)
   Genes: STM1620

109. phosphopentomutase 2 deoxyribose, EC 5.4.2.7
   2-Deoxy-D-ribose-1-phosphate <=> 2-Deoxy-D-ribose-5-phosphate  (cytosol)
   Genes: deoB

110. deoxyribose phosphate aldolase, EC 4.1.2.4
   2-Deoxy-D-ribose-5-phosphate => Acetaldehyde + Glyceraldehyde-3-phosphate  (cytosol)
   Genes: deoC

111. ribose 5 phosphate phosphatase
   H2O + alpha-D-Ribose-5-phosphate => Phosphate + D-Ribose  (periplasm)
   Genes: aphA

112. L rhamnose isomerase, EC 5.3.1.14
   L-Rhamnose <=> L-Rhamnulose  (cytosol)
   Genes: rhaA

113. rhamnulokinase, EC 2.7.1.5
   ATP + L-Rhamnulose => ADP + H + L-Rhamnulose-1-phosphate  (cytosol)
   Genes: rhaB

114. alpha alpha trehalase periplasm, EC 3.2.1.28
   H2O + Trehalose => 2 D-Glucose  (periplasm)
   Genes: treA

115. UDP N acetyl D galactosamine pyrophosphohydrolase periplasm, EC 3.6.1.45
   H2O + UDP-N-acetyl-D-galactosamine => N-Acetyl-D-galactosamine-1-phosphate + UMP + 2 H  (periplasm)
   Genes: ushA

116. N acetyl D galactosamine 1 phosphatase periplasm, EC 3.1.3.10
   H2O + N-Acetyl-D-galactosamine-1-phosphate => Phosphate + N-Acetyl-D-galactosamine  (periplasm)

117. UDP N acetyl D glucosamine pyrophosphohydrolase periplasm, EC 3.6.1.45
   H2O + UDP-N-acetyl-D-glucosamine => N-Acetyl-D-glucosamine-1-phosphate + UMP + 2 H  (periplasm)
   Genes: ushA

118. N acetyl D glucosamine 1 phosphatase periplasm, EC 3.1.3.10
   H2O + N-Acetyl-D-glucosamine-1-phosphate => Phosphate + N-Acetyl-D-glucosamine  (periplasm)

119. UDPgalactose pyrophosphohydrolase, EC 3.6.1.45
   H2O + UDPgalactose => alpha-D-Galactose-1-phosphate + UMP + 2 H  (periplasm)
   Genes: ushA

120. D galactose 1 phosphatase, EC 3.1.3.94
   H2O + alpha-D-Galactose-1-phosphate => Phosphate + D-Galactose  (periplasm)
   Genes: agp

121. UDPglucose pyrophosphohydrolase, EC 3.6.1.45, 3.6.1.8, 3.6.1.9
   H2O + UDPglucose => D-Glucose-1-phosphate + UMP + 2 H  (periplasm)
   Genes: ushA

122. UDP D glucuronate pyrophosphohydrolase periplasm
   H2O + UDP-D-glucuronate => D-Glucuronate-1-phosphate + UMP + 2 H  (periplasm)
   Genes: ushA

123. Glucuronate 1 phosphate phosphatase periplasm
   H2O + D-Glucuronate-1-phosphate => Phosphate + D-Glucuronate  (periplasm)

124. Uridine hydrolase, EC 3.2.2.3
   H2O + Uridine => D-Ribose + Uracil  (cytosol)
   Genes: ybeK or rihC

125. xylose isomerase, EC 5.3.1.5
   D-Xylose <=> D-Xylulose  (cytosol)
   Genes: xylA

126. xylulokinase, EC 2.7.1.17
   ATP + D-Xylulose => ADP + H + D-Xylulose-5-phosphate  (cytosol)
   Genes: xylB or araB

127. phosphomannomutase, EC 5.4.2.8
   D-Mannose-1-phosphate <=> D-Mannose-6-phosphate  (cytosol)
   Genes: cpsG or rfbK

128. mannose 6 phosphate phosphatase
   H2O + D-Mannose-6-phosphate => Phosphate + D-Mannose  (cytosol)
   Genes: ybiV(2) or ybiV(1)

129. hexokinase D mannoseATP, EC 2.7.1.1, 2.7.1.7
   ATP + D-Mannose => ADP + H + D-Mannose-6-phosphate  (cytosol)

130. glucuronate isomerase D galacturonate, EC 5.3.1.12
   D-Galacturonate <=> D-Tagaturonate  (cytosol)
   Genes: STM3137

131. D mannonate hydrolyase, EC 4.2.1.8
   D-Mannonate => H2O + 2-Dehydro-3-deoxy-D-gluconate  (cytosol)
   Genes: STM3135

132. 2 dehydro 3 deoxygluconokinase, EC 2.7.1.178, 2.7.1.45
   ATP + 2-Dehydro-3-deoxy-D-gluconate => ADP + H + 2-Dehydro-3-deoxy-D-gluconate-6-phosphate  (cytosol)
   Genes: kdgK

133. D Tagatose 1 phosphate kinase
   ATP + D-Tagatose-1-phosphate => ADP + H + D-Tagatose-1-6-biphosphate  (cytosol)
   Genes: pfkB or STM3254

134. Arginine deiminase
   H2O + L-Arginine => Ammonium + L-Citrulline  (cytosol)
   Genes: STM4467

135. L  tartrate dehydratase, EC 4.2.1.32
   L-tartrate => H2O + Oxaloacetate  (cytosol)
   Genes: STM3355 and STM3354

136. 2 3 diaminopropionate amonnia lyase, EC 4.3.1.15
   H2O + 2-3-diaminopropionate => Pyruvate + 2 Ammonium  (cytosol)
   Genes: STM1002

137. galactarate dehydratase, EC 4.2.1.42
   D-Galactarate => H2O + 5-Dehydro-4-deoxy-D-glucarate  (cytosol)
   Genes: garD or STM3697

138. deoxyribokinase, EC 2.7.1.15
   ATP + 2-Deoxy-D-ribose => ADP + H + 2-Deoxy-D-ribose-5-phosphate  (cytosol)
   Genes: STM3793

139. chitobiose-6-phosphate hydrolase
   H2O + chitobiose-6-phosphate => N-Acetyl-D-glucosamine + N-Acetyl-D-glucosamine-6-phosphate  (cytosol)
   Genes: celF Closed in the default model.

140. D-tartrate dehydratase, EC 4.2.1.81
   D-tartrate => H2O + Oxaloacetate  (cytosol)
   Genes: ptpS

141. Tricarballylate oxidase
   Ubiquinone-8 + tricarballylate => cis-Aconitate + Ubiquinol-8  (cytosol)
   Genes: citB and STM0691

142. 2hh24dd hydratase
   H2O + 2-Hydroxyhepta-2-4-dienedioate => 2,4-Dihydroxyhept-2-enedioate  (cytosol)
   Genes: hpaH

143. galactonate dehydratase, EC 4.2.1.140, 4.2.1.6
   D-Galactonate => H2O + 2-Dehydro-3-deoxy-D-galactonate  (cytosol)
   Genes: dgoA

144. 2 dehydro 3 deoxygalactonokinase, EC 2.7.1.178, 2.7.1.58
   ATP + 2-Dehydro-3-deoxy-D-galactonate => ADP + H + 2-Dehydro-3-deoxy-D-galactonate-6-phosphate  (cytosol)
   Genes: dgoK

145. Arbutin 6 phosphate glucohydrolase, EC 3.2.1.86
   H2O + Arbutin-6-phosphate => D-Glucose-6-phosphate + Hydroquinone  (cytosol)
   Genes: bglA Closed in the default model.